Bacterial secretion system - Chlamydia psittaci Mat116
KEGG pathway cpsa03070
Organism: Chlamydia psittaci Mat116 (Prokaryotes > Bacteria > Chlamydiota > Chlamydia)
The steps and any description are KEGG's general ones. This genome's genes are matched to them by orthology.
Class: Environmental Information Processing > Membrane transport

## Genes
AO9_04870: general secretion pathway protein D [K02453]
AO9_04865: general secretion pathway protein E [K02454; EC 7.4.2.8]
AO9_04860: general secretion pathway protein F [K02455]
secA (AO9_04750): preprotein translocase subunit SecA [K03070; EC 7.4.2.8]
secG (AO9_01655): preprotein translocase subunit SecG [K03075]
secY (AO9_00580): preprotein translocase subunit SecY [K03076]
AO9_03365: signal recognition particle subunit SRP54 [K03106; EC 3.6.5.4]
AO9_04035: fused signal recognition particle receptor [K03110]
yajC (AO9_04535): preprotein translocase subunit YajC [K03210]
AO9_02475: YidC/Oxa1 family membrane protein insertase [K03217]
AO9_00200: type III secretion protein C [K03219]
AO9_04800: type III secretion protein J [K03222]
AO9_00175: ATP synthase in type III secretion protein N [K03224; EC 7.4.2.8]
AO9_04820: type III secretion protein R [K03226]
AO9_04825: type III secretion protein S [K03227]
AO9_04830: type III secretion protein T [K03228]
AO9_02415: type III secretion protein U [K03229]
AO9_02410: type III secretion protein V [K03230]
AO9_00180: type III secretion protein O [K04056]
AO9_02405: type III secretion protein W [K04058]
AO9_00955: SecD/SecF fusion protein [K12257]
